One subsystem of Path2Models BMID000000142510, a genome-scale metabolic model of Simiduia agarivorans (strain DSM 21679 / JCM 13881 / BCRC 17597 / SA1): 26 reactions and 29 genes.
The model assigns no subsystems; reactions are grouped by the KEGG pathway of their KEGG reaction, so a group may be only a fragment of its pathway. Arrows are two-way because the pipeline did not curate directions.

1. oxalosuccinate carboxy-lyase (2-oxoglutarate-forming), EC 1.1.1.41, 1.1.1.42, 4.1.1.-
   H(+) + oxalatosuccinate(3-) ⇌ CO(2) + 2-oxoglutarate  (intracellular)
   Genes: M5M_03030 or M5M_03140

2. R00621, EC 1.2.4.2
   2 H(+) + 2-oxoglutarate + Thiamine diphosphate ⇌ CO(2) + 3-Carboxy-1-hydroxypropyl-ThPP  (intracellular)
   Genes: M5M_00190 or M5M_00180 or M5M_00185

3. R03316, EC 1.2.4.2
   [Dihydrolipoyllysine-residue succinyltransferase] S-succinyldihydrolipoyllysine + Thiamine diphosphate ⇌ 3-Carboxy-1-hydroxypropyl-ThPP + Enzyme N6-(lipoyl)lysine  (intracellular)
   Genes: M5M_00190 or M5M_00180 or M5M_00185

4. enzyme N6-(dihydrolipoyl)lysine:NAD+ oxidoreductase, EC 1.8.1.4
   H(+) + NADH(2-) + Enzyme N6-(lipoyl)lysine ⇌ dihydrolipoylprotein + NAD(+)  (intracellular)
   Genes: M5M_00180 or M5M_00185 or M5M_00190 or M5M_15965 or M5M_15970 or M5M_15975 or M5M_05835

5. acetyl-CoA:enzyme N6-(dihydrolipoyl)lysine S-acetyltransferase, EC 2.3.1.12
   dihydrolipoylprotein + acetyl-CoA(4-) ⇌ CoA + [Dihydrolipoyllysine-residue acetyltransferase] S-acetyldihydrolipoyllysine  (intracellular)
   Genes: M5M_05835 or M5M_00180

6. R03270, EC 1.2.4.1
   H(+) + [Dihydrolipoyllysine-residue acetyltransferase] S-acetyldihydrolipoyllysine + Thiamine diphosphate ⇌ 2-Hydroxyethyl-ThPP + Enzyme N6-(lipoyl)lysine  (intracellular)
   Genes: M5M_00180 or M5M_05835

7. pyruvate:thiamin diphosphate acetaldehydetransferase (decarboxylating), EC 1.2.4.1, 2.2.1.6, 4.1.1.1
   H(+) + H(+) + pyruvate + Thiamine diphosphate ⇌ CO(2) + 2-Hydroxyethyl-ThPP  (intracellular)
   Genes: M5M_06865 or M5M_10885 or M5M_15015 or M5M_17680 or M5M_17685 or M5M_18415 or M5M_00180 or M5M_05835

8. ATP:oxaloacetate carboxy-lyase (transphosphorylating;phosphoenolpyruvate-forming), EC 4.1.1.49
   CO(2) + ADP + phosphoenolpyruvate ⇌ ATP + oxaloacetate  (intracellular)
   Genes: M5M_13255 or M5M_11040

9. acetyl-CoA:oxaloacetate C-acetyltransferase (thioester-hydrolysing), EC 2.3.3.1, 2.3.3.3, 4.1.3.7
   H2O + acetyl-CoA(4-) + oxaloacetate ⇌ H(+) + CoA + citrate  (intracellular)
   Genes: M5M_00215

10. citrate hydro-lyase (cis-aconitate-forming), EC 4.2.1.3, 4.2.1.4
   H2O + cis-aconitate(3-) ⇌ citrate  (intracellular)
   Genes: M5M_00445

11. acetyl-CoA:oxaloacetate C-acetyltransferase [(pro-S)-carboxymethyl-forming, ADP-phosphorylating], EC 2.3.3.8, 4.1.3.6
   CoA + citrate + ATP ⇌ acetyl-CoA(4-) + oxaloacetate + ADP + phosphate  (intracellular)
   Genes: M5M_00215

12. pyruvate:ferredoxin 2-oxidoreductase (CoA-acetylating), EC 1.2.7.-, 1.2.7.1
   H(+) + CO(2) + reduced ferredoxin + acetyl-CoA(4-) ⇌ CoA + oxidized ferredoxin + pyruvate  (intracellular)
   Genes: M5M_00180 or M5M_05835

13. 2-oxoglutarate:ferredoxin oxidoreductase (decarboxylating), EC 1.2.7.3
   2 H(+) + CO(2) + 2 reduced ferredoxin + succinyl-CoA(5-) ⇌ CoA + 2 oxidized ferredoxin + 2-oxoglutarate  (intracellular)
   Genes: M5M_00180 or M5M_00185 or M5M_00190

14. Isocitrate:NAD+ oxidoreductase (decarboxylating), EC 1.1.1.286, 1.1.1.41
   NAD(+) + isocitrate(3-) ⇌ NADH(2-) + CO(2) + 2-oxoglutarate  (intracellular)
   Genes: M5M_03030 or M5M_03140

15. GTP:oxaloacetate carboxy-lyase (adding GTP;phosphoenolpyruvate-forming), EC 4.1.1.32
   H(+) + oxaloacetate + GTP ⇌ CO(2) + GDP(2-) + phosphoenolpyruvate  (intracellular)
   Genes: M5M_11040 or M5M_13255

16. ITP:oxaloacetate carboxy-lyase (adding ITP; phosphoenolpyruvate-forming), EC 4.1.1.32, 4.1.1.49
   H(+) + CO(2) + phosphoenolpyruvate + IDP ⇌ ITP(3-) + oxaloacetate  (intracellular)
   Genes: M5M_11040 or M5M_13255

17. Succinate:CoA ligase (IDP-forming), EC 6.2.1.4
   H(+) + phosphate + IDP + succinyl-CoA(5-) ⇌ CoA + succinate(2-) + ITP(3-)  (intracellular)
   Genes: M5M_00170 or M5M_00175

18. Succinate:CoA ligase (ADP-forming), EC 6.2.1.4, 6.2.1.5
   ADP + phosphate + succinyl-CoA(5-) ⇌ CoA + succinate(2-) + ATP  (intracellular)
   Genes: M5M_00170 or M5M_00175

19. Succinate:CoA ligase (GDP-forming), EC 6.2.1.4
   H(+) + CoA + succinate(2-) + GTP ⇌ GDP(2-) + phosphate + succinyl-CoA(5-)  (intracellular)
   Genes: M5M_00170 or M5M_00175

20. succinyl-CoA:enzyme N6-(dihydrolipoyl)lysine S-succinyltransferase, EC 2.3.1.61
   dihydrolipoylprotein + succinyl-CoA(5-) ⇌ CoA + [Dihydrolipoyllysine-residue succinyltransferase] S-succinyldihydrolipoyllysine  (intracellular)
   Genes: M5M_00185 or M5M_00180 or M5M_00190

21. Succinate:ubiquinone oxidoreductase, EC 1.3.5.1
   succinate(2-) + Ubiquinone ⇌ Ubiquinol + fumarate(2-)  (intracellular)
   Genes: M5M_00195 or M5M_00200 or M5M_00205 or M5M_00210

22. (S)-malate hydro-lyase (fumarate-forming), EC 4.2.1.2
   H2O + fumarate(2-) ⇌ (S)-malate  (intracellular)
   Genes: M5M_08180

23. (S)-malate:NAD+ oxidoreductase, EC 1.1.1.299, 1.1.1.37, 1.1.1.38
   H(+) + NADH(2-) + oxaloacetate ⇌ NAD(+) + (S)-malate  (intracellular)
   Genes: M5M_03600

24. Pyruvate:carbon-dioxide ligase (ADP-forming), EC 6.4.1.1
   pyruvate + ATP + bicarbonate ⇌ H(+) + oxaloacetate + ADP + phosphate  (intracellular)
   Genes: M5M_00810 or M5M_00815

25. Isocitrate:NADP+ oxidoreductase, EC 1.1.1.42
   H(+) + oxalatosuccinate(3-) + NADPH ⇌ NADP(+) + isocitrate(3-)  (intracellular)
   Genes: M5M_03030 or M5M_03140

26. isocitrate hydro-lyase (cis-aconitate-forming), EC 4.2.1.3
   H2O + cis-aconitate(3-) ⇌ isocitrate(3-)  (intracellular)
   Genes: M5M_00445

Subsystem: Citrate cycle (TCA cycle)